One carbon pool by folate in Saccharomyces cerevisiae S288C
Subsystem of The Consensus Genome-Scale Metabolic Model of Yeast (hongzhonglu/digital_cell_course), a genome-scale metabolic model of Saccharomyces cerevisiae S288C. It holds 5 reactions and 4 genes.

1. 5,10-methylenetetrahydrofolate reductase (NADPH) (r_0080), EC 1.5.1.20
   5,10-methylenetetrahydrofolate + H+ + NADPH → 5-methyltetrahydrofolate + NADP(+)  (cytoplasm)
   Genes: MET13 [YGL125W] or MET12 [YPL023C]
   Evidence: PMID 21623372
   KEGG R01224; MetaNetX MNXR101752
   Note: model.S(601,63) curated (PR #222)

2. methylenetetrahydrofolate dehydrogenase (NADP) (r_0732), EC 1.5.1.5, 3.5.4.9, 6.3.4.3
   5,10-methylenetetrahydrofolate + NADP(+) ⇌ 5,10-methenyl-THF + NADPH  (cytoplasm)
   Genes: ADE3 [YGR204W]
   KEGG R01220; MetaNetX MNXR101749

3. methenyltetrahydrofolate cyclohydrolase (r_0725), EC 1.5.1.5, 3.5.4.9, 6.3.4.3
   5,10-methenyl-THF + H2O ⇌ 10-formyl-THF + H+  (cytoplasm)
   Genes: ADE3 [YGR204W]
   KEGG R01655; MetaNetX MNXR101748

4. formate-tetrahydrofolate ligase (r_0446), EC 1.5.1.5, 3.5.4.9, 6.3.4.3
   ATP + formate + THF ⇌ 10-formyl-THF + ADP + phosphate  (cytoplasm)
   Genes: ADE3 [YGR204W]
   Evidence: PMID 10871621, 1916088, 8852837
   KEGG R00943; MetaNetX MNXR99672

5. methylenetetrahydrofolate dehydrogenase (NAD) (r_0731), EC 1.5.1.15
   5,10-methylenetetrahydrofolate + NAD → 5,10-methenyl-THF + NADH  (cytoplasm)
   Genes: MTD1 [YKR080W]
   KEGG R01218; MetaNetX MNXR101750